A KEGG organism pathway
Organism: Heyndrickxia coagulans 36D1 (Prokaryotes > Bacteria > Bacilli > Heyndrickxia)
Projected from a reference pathway through KEGG orthologs, so not all of it need apply to this organism.

Reaction sequence 1
Step 1: beta-D-Glucose 6-phosphate => D-Glucono-1,5-lactone 6-phosphate. beta-D-Glucose 6-phosphate + NADP+ <=> D-Glucono-1,5-lactone 6-phosphate + NADPH + H+ (R02736, EC 1.1.1.363, 1.1.1.49). Catalysed by glucose-6-phosphate 1-dehydrogenase: Bcoa_2884. Alternatively: beta-D-Glucose 6-phosphate + NAD+ <=> D-Glucono-1,5-lactone 6-phosphate + NADH + H+ (R10907, EC 1.1.1.363). Catalysed by glucose-6-phosphate 1-dehydrogenase: Bcoa_2884.
Step 2: D-Glucono-1,5-lactone 6-phosphate => 6-Phospho-D-gluconate. D-Glucono-1,5-lactone 6-phosphate + H2O <=> 6-Phospho-D-gluconate (R02035, EC 3.1.1.31). Catalysed by 6-phosphogluconolactonase: Bcoa_0648.
Step 3: 6-Phospho-D-gluconate => D-Ribulose 5-phosphate. 6-Phospho-D-gluconate + NADP+ <=> D-Ribulose 5-phosphate + CO2 + NADPH + H+ (R01528, EC 1.1.1.44). Catalysed by 6-phosphogluconate dehydrogenase: Bcoa_1044, Bcoa_3067. Alternatively: 6-Phospho-D-gluconate + NAD+ <=> D-Ribulose 5-phosphate + CO2 + NADH + H+ (R10221, EC 1.1.1.343). Catalysed by 6-phosphogluconate dehydrogenase: Bcoa_1044, Bcoa_3067.
Step 4: D-Ribulose 5-phosphate <=> D-Xylulose 5-phosphate (R01529, EC 5.1.3.1). Catalysed by ribulose-phosphate 3-epimerase: Bcoa_0100, Bcoa_1753.
Step 5: From the product of step 3: D-Ribulose 5-phosphate <=> D-Ribose 5-phosphate. D-Ribose 5-phosphate <=> D-Ribulose 5-phosphate (R01056, EC 5.3.1.6). Catalysed by ribose 5-phosphate isomerase A: Bcoa_3052; ribose 5-phosphate isomerase B: Bcoa_1449.
Step 6: D-Ribose 5-phosphate + D-Xylulose 5-phosphate <=> Sedoheptulose 7-phosphate + D-Glyceraldehyde 3-phosphate. Sedoheptulose 7-phosphate + D-Glyceraldehyde 3-phosphate <=> D-Ribose 5-phosphate + D-Xylulose 5-phosphate (R01641, EC 2.2.1.1). Catalysed by transketolase: Bcoa_3020.
Step 7: Sedoheptulose 7-phosphate + D-Glyceraldehyde 3-phosphate <=> D-Erythrose 4-phosphate + D-Fructose 6-phosphate (R08575, EC 2.2.1.2). Catalysed by transaldolase: Bcoa_1435.
Step 8: D-Erythrose 4-phosphate + D-Xylulose 5-phosphate <=> D-Fructose 6-phosphate + D-Glyceraldehyde 3-phosphate. D-Fructose 6-phosphate + D-Glyceraldehyde 3-phosphate <=> D-Erythrose 4-phosphate + D-Xylulose 5-phosphate (R01067, EC 2.2.1.1). Catalysed by transketolase: Bcoa_3020.
Step 9: D-Fructose 6-phosphate <=> alpha-D-Glucose 6-phosphate. alpha-D-Glucose 6-phosphate <=> D-Fructose 6-phosphate (R13199, EC 5.3.1.9). Catalysed by glucose-6-phosphate isomerase: Bcoa_2331.
Step 10: alpha-D-Glucose 6-phosphate <=> beta-D-Glucose 6-phosphate (R02739, EC 5.3.1.9). Catalysed by glucose-6-phosphate isomerase: Bcoa_2331.

Reaction sequence 2
Step 1: D-Ribulose 5-phosphate + Formaldehyde <=> D-arabino-Hex-3-ulose 6-phosphate (R05338, EC 4.1.2.43). Catalysed by 3-hexulose-6-phosphate synthase: Bcoa_0968.
Step 2: D-arabino-Hex-3-ulose 6-phosphate <=> D-Fructose 6-phosphate (R05339, EC 5.3.1.27). Catalysed by 6-phospho-3-hexuloisomerase: Bcoa_0967, Bcoa_0594.
Step 3: D-Fructose 6-phosphate => D-Fructose 1,6-bisphosphate. ATP + D-Fructose 6-phosphate <=> ADP + D-Fructose 1,6-bisphosphate (R00756, EC 2.7.1.11). Catalysed by 6-phosphofructokinase 1: Bcoa_2516.
Step 4: D-Fructose 1,6-bisphosphate <=> D-Glyceraldehyde 3-phosphate. D-Fructose 1,6-bisphosphate <=> Glycerone phosphate + D-Glyceraldehyde 3-phosphate (R01068, EC 4.1.2.13). Catalysed by fructose-bisphosphate aldolase, class I: Bcoa_1843; fructose-bisphosphate aldolase, class II: Bcoa_1434.

Further reactions
  2-Dehydro-3-deoxy-6-phospho-D-gluconate <=> D-Glyceraldehyde 3-phosphate + Pyruvate (R05605, EC 4.1.2.14). Catalysed by 2-dehydro-3-deoxyphosphogluconate aldolase / (4S)-4-hydroxy-2-oxoglutarate aldolase: Bcoa_1671, Bcoa_2237.
  D-Ribose 5-phosphate <=> 5-Phospho-alpha-D-ribose 1-diphosphate. ATP + D-Ribose 5-phosphate <=> AMP + 5-Phospho-alpha-D-ribose 1-diphosphate (R01049, EC 2.7.6.1). Catalysed by ribose-phosphate pyrophosphokinase: Bcoa_1246.
  2-Dehydro-3-deoxy-D-gluconate => 2-Dehydro-3-deoxy-6-phospho-D-gluconate. ATP + 2-Dehydro-3-deoxy-D-gluconate <=> ADP + 2-Dehydro-3-deoxy-6-phospho-D-gluconate (R01541, EC 2.7.1.45). Catalysed by 2-dehydro-3-deoxygluconokinase: Bcoa_0970, Bcoa_2238, Bcoa_2245.
  D-Xylulose 5-phosphate => D-Glyceraldehyde 3-phosphate. D-Xylulose 5-phosphate + Orthophosphate <=> Acetyl phosphate + D-Glyceraldehyde 3-phosphate + H2O (R01621, EC 4.1.2.9). Catalysed by xylulose-5-phosphate/fructose-6-phosphate phosphoketolase: Bcoa_1341.
  D-Fructose 1,6-bisphosphate => D-Fructose 6-phosphate. D-Fructose 1,6-bisphosphate + H2O <=> D-Fructose 6-phosphate + Orthophosphate (R00762, EC 3.1.3.11). Catalysed by fructose-1,6-bisphosphatase II: Bcoa_1437.
  alpha-D-Glucose 6-phosphate <=> beta-D-Fructose 6-phosphate (R02740, EC 5.3.1.9). Catalysed by glucose-6-phosphate isomerase: Bcoa_2331.
  D-Gluconic acid => 6-Phospho-D-gluconate. ATP + D-Gluconic acid <=> ADP + 6-Phospho-D-gluconate (R01737, EC 2.7.1.12). Catalysed by gluconokinase: Bcoa_1046, Bcoa_2413.
  D-Gluconic acid <=> 2-Keto-D-gluconic acid. D-Gluconic acid + NADP+ <=> 2-Keto-D-gluconic acid + NADPH + H+ (R01739, EC 1.1.1.215). Catalysed by glyoxylate/hydroxypyruvate/2-ketogluconate reductase: Bcoa_1056.
  D-Ribose <=> D-Ribose 5-phosphate. ATP + D-Ribose <=> ADP + D-Ribose 5-phosphate (R01051, EC 2.7.1.15). Catalysed by ribokinase: Bcoa_1754, Bcoa_1766.
  alpha-D-Ribose 1-phosphate <=> D-Ribose 5-phosphate (R01057, EC 5.4.2.2, 5.4.2.7). Catalysed by phosphoglucomutase: Bcoa_0672; phosphopentomutase: Bcoa_1692.
  beta-D-Glucose <=> D-Glucono-1,5-lactone. beta-D-Glucose + NAD+ <=> D-Glucono-1,5-lactone + NADH + H+ (R01520, EC 1.1.1.47). Catalysed by glucose 1-dehydrogenase: Bcoa_3092.
  beta-D-Glucose <=> D-Glucono-1,5-lactone. beta-D-Glucose + NADP+ <=> D-Glucono-1,5-lactone + NADPH + H+ (R01521, EC 1.1.1.47). Catalysed by glucose 1-dehydrogenase: Bcoa_3092.
  2-Deoxy-D-ribose 1-phosphate <=> 2-Deoxy-D-ribose 5-phosphate (R02749, EC 5.4.2.7). Catalysed by phosphopentomutase: Bcoa_1692.
  2-Deoxy-D-ribose 5-phosphate <=> D-Glyceraldehyde 3-phosphate. 2-Deoxy-D-ribose 5-phosphate <=> D-Glyceraldehyde 3-phosphate + Acetaldehyde (R01066, EC 4.1.2.4). Catalysed by deoxyribose-phosphate aldolase: Bcoa_1349, Bcoa_1694.
  Deoxyribose <=> 2-Deoxy-D-ribose 5-phosphate. 2-Deoxy-D-ribose 5-phosphate + ADP <=> Deoxyribose + ATP (R02750, EC 2.7.1.15). Catalysed by ribokinase: Bcoa_1754, Bcoa_1766.

This pathway is Pentose phosphate pathway - Heyndrickxia coagulans 36D1.
KEGG pathway bag00030
Class: Metabolism > Carbohydrate metabolism

Modules complete in this genome
  Formaldehyde assimilation, ribulose monophosphate pathway (M00345)
  Pentose phosphate pathway (Pentose phosphate cycle) (M00004)
  PRPP biosynthesis, ribose-5P => PRPP (M00005)
  Pentose phosphate pathway, oxidative phase, glucose-6P => ribulose-5P (M00006)
  Pentose phosphate pathway, non-oxidative phase, fructose-6P => ribose-5P (M00007)
  Galacturonate degradation, bacteria, galacturonate => pyruvate + glyceraldehyde-3P (M00631)
  Pentose phosphate pathway, archaea, fructose-6P => ribose-5P (M00580)
